Pathway: Pentose phosphate pathway - Wolbachia endosymbiont of Wiebesia pumilae
KEGG pathway wew00030
Organism: Wolbachia endosymbiont of Wiebesia pumilae (Prokaryotes > Bacteria > Alphaproteobacteria > Wolbachia)
The steps and any description are KEGG's general ones. This genome's genes are matched to them by orthology.
Only part of this genome's gene assignments is listed here.
Class: Metabolism > Carbohydrate metabolism

Pentose phosphate pathway, non-oxidative phase, fructose-6P => ribose-5P (module M00007, partly present):
1. D-Fructose 6-phosphate + D-Glyceraldehyde 3-phosphate <=> D-Erythrose 4-phosphate + D-Xylulose 5-phosphate (R01067, EC 2.2.1.1). Catalysed by transketolase: tkt (HUB92_00615).
2. D-Erythrose 4-phosphate + D-Fructose 6-phosphate <=> Sedoheptulose 7-phosphate + D-Glyceraldehyde 3-phosphate. Sedoheptulose 7-phosphate + D-Glyceraldehyde 3-phosphate <=> D-Erythrose 4-phosphate + D-Fructose 6-phosphate (R08575, EC 2.2.1.2). Catalysed by transaldolase: fsa (HUB92_06525).
3. Sedoheptulose 7-phosphate + D-Glyceraldehyde 3-phosphate <=> D-Ribose 5-phosphate + D-Xylulose 5-phosphate (R01641, EC 2.2.1.1). Catalysed by transketolase: tkt.
4. D-Xylulose 5-phosphate <=> D-Ribulose 5-phosphate. D-Ribulose 5-phosphate <=> D-Xylulose 5-phosphate (R01529, EC 5.1.3.1). Catalysed by ribulose-phosphate 3-epimerase: HUB92_01990.
5. D-Ribulose 5-phosphate <=> D-Ribose 5-phosphate. Reaction R01056.

Further reactions:
- D-Fructose 1,6-bisphosphate <=> D-Glyceraldehyde 3-phosphate. D-Fructose 1,6-bisphosphate <=> Glycerone phosphate + D-Glyceraldehyde 3-phosphate (R01068, EC 4.1.2.13). Catalysed by fructose-bisphosphate aldolase, class I: HUB92_03230.
- D-Ribose 5-phosphate <=> 5-Phospho-alpha-D-ribose 1-diphosphate. ATP + D-Ribose 5-phosphate <=> AMP + 5-Phospho-alpha-D-ribose 1-diphosphate (R01049, EC 2.7.6.1). Catalysed by ribose-phosphate pyrophosphokinase: HUB92_02250.
- D-Fructose 1,6-bisphosphate => D-Fructose 6-phosphate. D-Fructose 1,6-bisphosphate + H2O <=> D-Fructose 6-phosphate + Orthophosphate (R00762, EC 3.1.3.11). Catalysed by fructose-1,6-bisphosphatase II: glpX (HUB92_01885).

Modules complete in this genome:
- PRPP biosynthesis, ribose-5P => PRPP (M00005)
